One subsystem of Path2Models BMID000000141458, a genome-scale metabolic model of Campylobacter jejuni subsp. doylei (strain ATCC BAA-1458 / RM4099 / 269.97): 17 reactions and 10 genes.
The model assigns no subsystems; reactions are grouped by the KEGG pathway of their KEGG reaction, so a group may be only a fragment of its pathway. Arrows are two-way because the pipeline did not curate directions.

1. 5,10-methylenetetrahydrofolate,NADPH:dUMP C-methyltransferase, EC 2.1.1.148
   H(+) + (6R)-5,10-methylenetetrahydrofolate + dUMP + NADPH <-> dTMP + NADP(+) + (6S)-5,6,7,8-tetrahydrofolate  (intracellular)
   Genes: JJD26997_0028

2. 5-methyltetrahydrofolate:NADP+ oxidoreductase, EC 1.5.1.20, 1.7.99.5
   H(+) + (6R)-5,10-methylenetetrahydrofolate + NADPH <-> 5-methyltetrahydrofolate(2-) + NADP(+)  (intracellular)
   Genes: JJD26997_0527

3. 5-methyltetrahydrofolate:NAD+ oxidoreductase, EC 1.5.1.20
   H(+) + NADH(2-) + (6R)-5,10-methylenetetrahydrofolate <-> 5-methyltetrahydrofolate(2-) + NAD(+)  (intracellular)
   Genes: JJD26997_0527

4. 5-Methyltetrahydrofolate:L-homocysteine S-methyltransferase, EC 2.1.1.13, 2.1.1.14
   L-methionine zwitterion + (6S)-5,6,7,8-tetrahydrofolate <-> homocysteine zwitterion + 5-methyltetrahydrofolate(2-)  (intracellular)
   Genes: JJD26997_0528

5. 5-methyltetrahydrofolate:ferredoxin oxidoreductase, EC 1.5.7.1
   2 H(+) + 2 reduced ferredoxin + (6R)-5,10-methylenetetrahydrofolate <-> 2 oxidized ferredoxin + 5-methyltetrahydrofolate(2-)  (intracellular)
   Genes: JJD26997_0527

6. 5,10-methylenetetrahydrofolate:NAD+ oxidoreductase, EC 1.5.1.15, 1.5.1.5
   (6R)-5,10-methylenetetrahydrofolate + NAD(+) <-> NADH(2-) + (6R)-5,10-methenyltetrahydrofolate  (intracellular)
   Genes: JJD26997_1004

7. R04326, EC 2.1.2.2
   H2O + N(1)-(5-phospho-D-ribosyl)glycinamide(1-) + (6R)-5,10-methenyltetrahydrofolate <-> 2 H(+) + N(2)-formyl-N(1)-(5-phospho-D-ribosyl)glycinamide(2-) + (6S)-5,6,7,8-tetrahydrofolate  (intracellular)
   Genes: JJD26997_0197

8. 10-Formyltetrahydrofolate:5'-phosphoribosylglycinamide formyltransferase, EC 2.1.2.2
   H(+) + N(2)-formyl-N(1)-(5-phospho-D-ribosyl)glycinamide(2-) + (6S)-5,6,7,8-tetrahydrofolate <-> 10-formyltetrahydrofolate(2-) + N(1)-(5-phospho-D-ribosyl)glycinamide(1-)  (intracellular)
   Genes: JJD26997_0197 or JJD26997_0828

9. 10-Formyltetrahydrofolate:5'-phosphoribosyl-5-amino-4-imidazolecarboxamide formyltransferase, EC 2.1.2.3
   10-formyltetrahydrofolate(2-) + 5-amino-1-(5-phospho-D-ribosyl)imidazole-4-carboxamide(2-) <-> 5-formamido-1-(5-phospho-D-ribosyl)imidazole-4-carboxamide(2-) + (6S)-5,6,7,8-tetrahydrofolate  (intracellular)
   Genes: JJD26997_0828 or JJD26997_0197

10. 5,10-Methylenetetrahydrofolate:glycine hydroxymethyltransferase, EC 2.1.2.1
   (6R)-5,10-methylenetetrahydrofolate + H2O + glycine <-> L-serine + (6S)-5,6,7,8-tetrahydrofolate  (intracellular)
   Genes: JJD26997_1555

11. 10-Formyltetrahydrofolate amidohydrolase, EC 3.5.1.10
   H2O + 10-formyltetrahydrofolate(2-) <-> H(+) + formate + (6S)-5,6,7,8-tetrahydrofolate  (intracellular)
   Genes: JJD26997_1220

12. Formate:tetrahydrofolate ligase (ADP-forming), EC 3.5.4.9, 6.3.4.3
   ATP + formate + (6S)-5,6,7,8-tetrahydrofolate <-> 10-formyltetrahydrofolate(2-) + ADP + phosphate  (intracellular)
   Genes: JJD26997_0197 or JJD26997_0828

13. 5,10-Methenyltetrahydrofolate 5-hydrolase (decyclizing), EC 3.5.4.9, 6.3.4.3
   H2O + (6R)-5,10-methenyltetrahydrofolate <-> H(+) + 10-formyltetrahydrofolate(2-)  (intracellular)
   Genes: JJD26997_1004

14. 10-Formyltetrahydrofolate:L-methionyl-tRNA N-formyltransferase, EC 2.1.2.9
   (6S)-5,6,7,8-tetrahydrofolate + N-formylmethionyl-tRNA(fMet) <-> 10-formyltetrahydrofolate(2-) + Met-tRNA(Met)  (intracellular)
   Genes: JJD26997_0105 or JJD26997_0383

15. 5,10-Methylenetetrahydrofolate:D-alanine 2-hydroxymethyltransferase, EC 2.1.2.7
   D-alanine zwitterion + (6R)-5,10-methylenetetrahydrofolate + H2O <-> 2-methylserine zwitterion + (6S)-5,6,7,8-tetrahydrofolate  (intracellular)
   Genes: JJD26997_1555

16. S-aminomethyldihydrolipoylprotein:(6S)-tetrahydrofolate aminomethyltransferase (ammonia-forming), EC 2.1.2.10
   NH4(+) + dihydrolipoylprotein + (6R)-5,10-methylenetetrahydrofolate <-> (6S)-5,6,7,8-tetrahydrofolate + S(8)-aminomethyldihydrolipoylprotein  (intracellular)
   Genes: JJD26997_1555

17. 5,10-methylenetetrahydrofolate:NADP+ oxidoreductase, EC 1.5.1.5
   (6R)-5,10-methylenetetrahydrofolate + NADP(+) <-> (6R)-5,10-methenyltetrahydrofolate + NADPH  (intracellular)
   Genes: JJD26997_1004

Subsystem: One carbon pool by folate